A KEGG organism pathway
Organism: Yersinia pseudotuberculosis EP2/+ (Prokaryotes > Bacteria > Enterobacteria > Yersinia)
Genes are placed on KEGG's reference pathway by orthology. The organism may not use every step.

Reaction sequence 1:
1. alpha-D-Glucose => alpha-D-Glucose 6-phosphate. ATP + alpha-D-Glucose <=> ADP + alpha-D-Glucose 6-phosphate (R01786, EC 2.7.1.2). Catalysed by glucokinase: glk (BZ20_3508).
2. alpha-D-Glucose 6-phosphate <=> D-Fructose 6-phosphate (R13199, EC 5.3.1.9). Catalysed by glucose-6-phosphate isomerase: pgi (BZ20_2458).
3. D-Fructose 6-phosphate => D-Fructose 1,6-bisphosphate. ATP + D-Fructose 6-phosphate <=> ADP + D-Fructose 1,6-bisphosphate (R00756, EC 2.7.1.11). Catalysed by 6-phosphofructokinase 1: pfkA (BZ20_2048).
4. D-Fructose 1,6-bisphosphate <=> Glycerone phosphate + D-Glyceraldehyde 3-phosphate (R01068, EC 4.1.2.13). Catalysed by fructose-bisphosphate aldolase, class II: BZ20_2290, fbaA (BZ20_3001).
5. Glycerone phosphate <=> D-Glyceraldehyde 3-phosphate. D-Glyceraldehyde 3-phosphate <=> Glycerone phosphate (R01015, EC 5.3.1.1). Catalysed by triosephosphate isomerase (TIM): tpiA (BZ20_2040).
6. D-Glyceraldehyde 3-phosphate <=> 3-Phospho-D-glyceroyl phosphate. D-Glyceraldehyde 3-phosphate + Orthophosphate + NAD+ <=> 3-Phospho-D-glyceroyl phosphate + NADH + H+ (R01061, EC 1.2.1.12). Catalysed by glyceraldehyde 3-phosphate dehydrogenase (phosphorylating): gap (BZ20_27).
7. 3-Phospho-D-glyceroyl phosphate <=> 3-Phospho-D-glycerate. ATP + 3-Phospho-D-glycerate <=> ADP + 3-Phospho-D-glyceroyl phosphate (R01512, EC 2.7.2.3). Catalysed by phosphoglycerate kinase: BZ20_3000.
8. 3-Phospho-D-glycerate <=> 2-Phospho-D-glycerate. 2-Phospho-D-glycerate <=> 3-Phospho-D-glycerate (R01518, EC 5.4.2.11, 5.4.2.12). Catalysed by 2,3-bisphosphoglycerate-dependent phosphoglycerate mutase: gpmA (BZ20_829); 2,3-bisphosphoglycerate-independent phosphoglycerate mutase: gpmI (BZ20_2061); 2,3-bisphosphoglycerate-dependent phosphoglycerate mutase: BZ20_1499.
9. 2-Phospho-D-glycerate <=> Phosphoenolpyruvate. 2-Phospho-D-glycerate <=> Phosphoenolpyruvate + H2O (R00658, EC 4.2.1.11). Catalysed by enolase 1/2/3: eno (BZ20_1331).
10. Phosphoenolpyruvate => Pyruvate. ATP + Pyruvate <=> ADP + Phosphoenolpyruvate (R00200, EC 2.7.1.40). Catalysed by pyruvate kinase: pyk (BZ20_3937), pyk (BZ20_65).

Reaction sequence 2:
1. Oxaloacetate => Phosphoenolpyruvate. ATP + Oxaloacetate <=> ADP + Phosphoenolpyruvate + CO2 (R00341, EC 4.1.1.49). Catalysed by phosphoenolpyruvate carboxykinase (ATP): pckA (BZ20_2332).
2. Phosphoenolpyruvate <=> 2-Phospho-D-glycerate. Reaction R00658 (eno), as in step 9 of reaction sequence 1.
3. 2-Phospho-D-glycerate <=> 3-Phospho-D-glycerate. Reaction R01518 (gpmA, gpmI, BZ20_1499), as in step 8 of reaction sequence 1.
4. 3-Phospho-D-glycerate <=> 3-Phospho-D-glyceroyl phosphate. Reaction R01512 (BZ20_3000), as in step 7 of reaction sequence 1.
5. 3-Phospho-D-glyceroyl phosphate <=> D-Glyceraldehyde 3-phosphate. Reaction R01061 (gap), as in step 6 of reaction sequence 1.
6. D-Glyceraldehyde 3-phosphate <=> Glycerone phosphate. Reaction R01015 (tpiA), as in step 5 of reaction sequence 1.
7. Glycerone phosphate + D-Glyceraldehyde 3-phosphate <=> D-Fructose 1,6-bisphosphate. Reaction R01068 (BZ20_2290, fbaA), as in step 4 of reaction sequence 1.
8. D-Fructose 1,6-bisphosphate => D-Fructose 6-phosphate. D-Fructose 1,6-bisphosphate + H2O <=> D-Fructose 6-phosphate + Orthophosphate (R00762, EC 3.1.3.11). Catalysed by fructose-1,6-bisphosphatase II: glpX (BZ20_2036); fructose-1,6-bisphosphatase I: BZ20_1652.

Reaction sequence 3:
1. Pyruvate + Thiamin diphosphate => 2-(alpha-Hydroxyethyl)thiamine diphosphate. Pyruvate + Thiamin diphosphate <=> 2-(alpha-Hydroxyethyl)thiamine diphosphate + CO2 (R00014, EC 1.2.4.1). Catalysed by pyruvate dehydrogenase E1 component: aceE (BZ20_1373).
2. 2-(alpha-Hydroxyethyl)thiamine diphosphate + Enzyme N6-(lipoyl)lysine <=> [Dihydrolipoyllysine-residue acetyltransferase] S-acetyldihydrolipoyllysine + Thiamin diphosphate (R03270, EC 1.2.4.1). Catalysed by pyruvate dehydrogenase E1 component: aceE.
3. [Dihydrolipoyllysine-residue acetyltransferase] S-acetyldihydrolipoyllysine <=> Acetyl-CoA + Enzyme N6-(dihydrolipoyl)lysine. Acetyl-CoA + Enzyme N6-(dihydrolipoyl)lysine <=> CoA + [Dihydrolipoyllysine-residue acetyltransferase] S-acetyldihydrolipoyllysine (R02569, EC 2.3.1.12). Catalysed by pyruvate dehydrogenase E2 component (dihydrolipoyllysine-residue acetyltransferase): aceF (BZ20_1372).
* Alternative to steps 1-3: Pyruvate => Acetyl-CoA. Pyruvate + CoA + NAD+ <=> Acetyl-CoA + CO2 + NADH + H+ (R00209, EC 1.2.1.104). Catalysed by pyruvate dehydrogenase E1 component: aceE; dihydrolipoyl dehydrogenase: lpdA (BZ20_1371), BZ20_2004; pyruvate dehydrogenase E2 component (dihydrolipoyllysine-residue acetyltransferase): aceF. Alternatively: 2 Reduced ferredoxin + Acetyl-CoA + CO2 + 2 H+ <=> 2 Oxidized ferredoxin + Pyruvate + CoA (R01196, EC 1.2.7.1). Catalysed by pyruvate-ferredoxin/flavodoxin oxidoreductase: nifJ (BZ20_3999). Alternatively: Pyruvate + CoA + Oxidized flavodoxin <=> Acetyl-CoA + CO2 + Reduced flavodoxin (R10866, EC 1.2.8.1). Catalysed by pyruvate-ferredoxin/flavodoxin oxidoreductase: nifJ.
4. Enzyme N6-(dihydrolipoyl)lysine <=> Enzyme N6-(lipoyl)lysine. Enzyme N6-(dihydrolipoyl)lysine + NAD+ <=> Enzyme N6-(lipoyl)lysine + NADH + H+ (R07618, EC 1.8.1.4). Catalysed by dihydrolipoyl dehydrogenase: lpdA, BZ20_2004.

Further reactions:
* alpha-D-Glucose <=> beta-D-Glucose (R01602, EC 5.1.3.3). Catalysed by aldose 1-epimerase: galM (BZ20_827).
* beta-D-Glucose => beta-D-Glucose 6-phosphate. ATP + beta-D-Glucose <=> ADP + beta-D-Glucose 6-phosphate (R01600, EC 2.7.1.2). Catalysed by glucokinase: glk.
* alpha-D-Glucose 6-phosphate <=> beta-D-Glucose 6-phosphate (R02739, EC 5.1.3.15, 5.3.1.9). Catalysed by glucose-6-phosphate 1-epimerase: BZ20_28; glucose-6-phosphate isomerase: pgi.
* alpha-D-Glucose 6-phosphate <=> beta-D-Fructose 6-phosphate (R02740, EC 5.3.1.9). Catalysed by glucose-6-phosphate isomerase: pgi.
* Pyruvate <=> Phosphoenolpyruvate. ATP + Pyruvate + H2O <=> AMP + Phosphoenolpyruvate + Orthophosphate (R00199, EC 2.7.9.2). Catalysed by pyruvate, water dikinase: ppsA (BZ20_3925).
* Acetate => Acetyl-CoA. ATP + Acetate + CoA <=> AMP + Diphosphate + Acetyl-CoA (R00235, EC 6.2.1.1). Catalysed by acetyl-CoA synthetase: acs (BZ20_1803).
* Acetaldehyde <=> Acetate. Acetaldehyde + NADP+ + H2O <=> Acetate + NADPH + H+ (R00711, EC 1.2.1.-). Catalysed by aldehyde dehydrogenase: BZ20_4054.
* Ethanol <=> Acetaldehyde. Ethanol + NAD+ <=> Acetaldehyde + NADH + H+ (R00754, EC 1.1.1.1). Catalysed by S-(hydroxymethyl)glutathione dehydrogenase / alcohol dehydrogenase: BZ20_447; acetaldehyde dehydrogenase / alcohol dehydrogenase: adhE (BZ20_6); alcohol dehydrogenase: fucO (BZ20_1730).
* D-Glucose 1-phosphate => alpha-D-Glucose. D-Glucose 1-phosphate + H2O <=> alpha-D-Glucose + Orthophosphate (R00947, EC 3.1.3.10). Catalysed by glucose-1-phosphatase: BZ20_2095.
* D-Glucose 1-phosphate <=> alpha-D-Glucose 6-phosphate (R00959, EC 5.4.2.2). Catalysed by phosphoglucomutase: pgm (BZ20_3249).
* D-Glucose => alpha-D-Glucose 6-phosphate. Protein N(pi)-phospho-L-histidine + D-Glucose <=> Protein histidine + alpha-D-Glucose 6-phosphate (R02738, EC 2.7.1.199). Catalysed by sugar PTS system EIIA component: crr (BZ20_3484); glucose PTS system EIICB or EIICBA component: ptsG (BZ20_3745).
* Salicin => Salicin 6-phosphate. Protein N(pi)-phospho-L-histidine + Salicin <=> Protein histidine + Salicin 6-phosphate (R04394, EC 2.7.1.-). Catalysed by sugar PTS system EIIA component: crr.
* Salicin 6-phosphate => beta-D-Glucose 6-phosphate. Salicin 6-phosphate + H2O <=> Salicyl alcohol + beta-D-Glucose 6-phosphate (R05134, EC 3.2.1.86). Catalysed by 6-phospho-beta-glucosidase: BZ20_2360; 6-phospho-beta-glucosidase: BZ20_694.
* Arbutin => Arbutin 6-phosphate. Protein N(pi)-phospho-L-histidine + Arbutin <=> Protein histidine + Arbutin 6-phosphate (R05132, EC 2.7.1.-). Catalysed by sugar PTS system EIIA component: crr.
* Arbutin 6-phosphate => beta-D-Glucose 6-phosphate. Arbutin 6-phosphate + H2O <=> Hydroquinone + beta-D-Glucose 6-phosphate (R05133, EC 3.2.1.86). Catalysed by 6-phospho-beta-glucosidase: BZ20_2360; 6-phospho-beta-glucosidase: BZ20_694.

Compounds on the reference map, across all species:
Pyruvate; Acetyl-CoA; D-Glucose; Acetate; Oxaloacetate; Thiamin diphosphate; Phosphoenolpyruvate; Acetaldehyde; D-Fructose 6-phosphate; D-Glucose 1-phosphate; Glycerone phosphate; D-Glyceraldehyde 3-phosphate; (S)-Lactate; 3-Phospho-D-glycerate; beta-D-Glucose; 3-Phospho-D-glyceroyl phosphate; alpha-D-Glucose; D-Fructose 1,6-bisphosphate; Ethanol; 2-Phospho-D-glycerate; alpha-D-Glucose 6-phosphate; 2,3-Bisphospho-D-glycerate; beta-D-Glucose 6-phosphate; Salicin; 2-(alpha-Hydroxyethyl)thiamine diphosphate; Arbutin; Arbutin 6-phosphate; Salicin 6-phosphate; Enzyme N6-(lipoyl)lysine; Enzyme N6-(dihydrolipoyl)lysine; [Dihydrolipoyllysine-residue acetyltransferase] S-acetyldihydrolipoyllysine

The pathway described above: Glycolysis / Gluconeogenesis - Yersinia pseudotuberculosis EP2/+
KEGG pathway ypr00010
Class: Metabolism > Carbohydrate metabolism

Glycolysis is the process of converting glucose into pyruvate and generating small amounts of ATP (energy) and NADH (reducing power). It is a central pathway that produces important precursor metabolites: six-carbon compounds of glucose-6P and fructose-6P and three-carbon compounds of glycerone-P, glyceraldehyde-3P, glycerate-3P, phosphoenolpyruvate, and pyruvate. Acetyl-CoA, another important precursor metabolite, is produced by oxidative decarboxylation of pyruvate. When the enzyme genes of this pathway are examined in completely sequenced genomes, the reaction steps of three-carbon compounds from glycerone-P to pyruvate form a conserved core module, which is found in almost all organisms and which sometimes contains operon structures in bacterial genomes. Gluconeogenesis is a synthesis pathway of glucose from noncarbohydrate precursors. It is essentially a reversal of glycolysis with minor variations of alternative paths.

Modules complete in this genome:
* Glycolysis, core module involving three-carbon compounds (M00002)
* Gluconeogenesis, oxaloacetate => fructose-6P (M00003)
* Glycolysis (Embden-Meyerhof pathway), glucose => pyruvate (M00001)
* Pyruvate oxidation, pyruvate => acetyl-CoA (M00307)

Related pathways:
* Citrate cycle (TCA cycle); Pentose phosphate pathway; Starch and sucrose metabolism; Pyruvate metabolism; Propanoate metabolism
